One subsystem of 1280954.3 (emmamglass/ProbioticsAndWomensHealth), a genome-scale metabolic model of Hyphomonas polymorpha PS728: 19 reactions and 20 genes.
The model file names no subsystems; reactions are grouped by the subsystem or pathway that their identifiers have in BiGG, VMH, KEGG or MetaCyc, so a group may be only a fragment of its pathway.
The model names genes by KEGG entries, such as tig:THII_0952. These are probably homologs, not this organism's own genes.

- Shikimate + NADP <-> 3-Dehydroshikimate + NADPH + H+ in the cytosol. Shikimate 5-Dehydrogenase (EC 1.1.1.25, 1.1.1.282), encoded by tig:THII_0952 or hne:HNE_0003 or ptp:RCA23_c30470.
- 5-Dehydroquinate <-> H2O + 3-Dehydroshikimate in the cytosol. 3-DEHYDROQUINATE-DEHYDRATASE-RXN (EC 4.2.1.10), encoded by hne:HNE_2248.
- Pretyrosine + H+ -> L-Phenylalanine + H2O + CO2 in the cytosol. L-Arogenate hydro-lyase (decarboxylating) (EC 4.2.1.51, 4.2.1.91), encoded by hne:HNE_0659.
- ATP + Shikimate <-> 3-phosphoshikimate + ADP + H+ in the cytosol. ATP:shikimate 3-phosphotransferase (EC 2.7.1.71), encoded by slc:SL103_12055 or hne:HNE_0081.
- Phosphoenolpyruvate + 3-phosphoshikimate -> Phosphate + 5-O--1-Carboxyvinyl-3-phosphoshikimate in the cytosol. 3-Phosphoshikimate 1-Carboxyvinyltransferase (EC 2.5.1.19), encoded by hne:HNE_0195.
- 5-O--1-Carboxyvinyl-3-phosphoshikimate -> Phosphate + Chorismate in the cytosol. Chorismate Synthase (EC 4.2.3.5), encoded by hne:HNE_0823.
- L-Glutamine + Chorismate -> Pyruvate + L-Glutamate + H+ + Anthranilate in the cytosol. ANS (EC 4.1.3.27), encoded by hne:HNE_1790 or hne:HNE_1789.
- Anthranilate + PRPP -> N-5-phosphoribosyl-anthranilate + PPi + H+ in the cytosol. ANPRT (EC 2.4.2.18), encoded by hne:HNE_1788.
- N-5-phosphoribosyl-anthranilate <-> 1-(2-carboxyphenylamino)-1-deoxyribulose 5-phosphate in the cytosol. Pra Isomerase (EC 5.3.1.24), encoded by hne:HNE_3477.
- 1-(2-carboxyphenylamino)-1-deoxyribulose 5-phosphate + H+ -> H2O + CO2 + Indoleglycerol phosphate in the cytosol. 1-(2-Carboxyphenylamino)-1-deoxy-D-ribulose-5-phosphate (EC 4.1.1.48), encoded by hne:HNE_1787.
- Indoleglycerol phosphate <-> indol + Glyceraldehyde3-phosphate in the cytosol. (1S,2R)-1-C-(Indol-3-Yl)Glycerol 3-Phosphate D-Glyceraldehyde-3-Phosphate-Lyase (EC 4.1.2.8, 4.2.1.20), encoded by hne:HNE_3474 or hne:HNE_3476.
- L-Serine + indol -> L-Tryptophan + H2O in the cytosol. L-Serine hydro-lyase (adding indoleglycerol-phosphate) (EC 4.2.1.122, 4.2.1.20), encoded by hne:HNE_3474 or hne:HNE_3476.
- NH3 + Chorismate -> H2O + Pyruvate + H+ + Anthranilate in the cytosol. Chorismate Pyruvate-Lyase (Amino-Accepting; Anthranilate-Forming) (EC 4.1.3.27), encoded by hne:HNE_1790 or hne:HNE_1789.
- Chorismate -> Prephenate in the cytosol. Chorismate Mutase (EC 5.4.99.5), encoded by hne:HNE_0037.
- Prephenate + H+ -> Phenylpyruvate + H2O + CO2 in the cytosol. Prephenate Dehydratase (EC 4.2.1.51, 4.2.1.91), encoded by hne:HNE_0659.
- NAD + Prephenate -> NADH + CO2 + p-hydroxyphenylpyruvate in the cytosol. Prephenate Dehydrogenase (EC 1.3.1.12), encoded by hne:HNE_3400.
- H2O + Phosphoenolpyruvate + D-Erythrose4-phosphate -> DAHP + Phosphate in the cytosol. Dahpsyn-Rxn.N (EC 2.5.1.54, 4.1.2.15), encoded by hne:HNE_0709.
- DAHP -> Phosphate + 5-Dehydroquinate in the cytosol. 3-Dehydroquinate-Synthase-Rxn.D (EC 4.2.3.4), encoded by hne:HNE_0082.
- NAD + Pretyrosine -> NADH + CO2 + L-Tyrosine in the cytosol. Arogenate dehydrogenase (EC 1.3.1.43, 1.3.1.79), encoded by hne:HNE_3400.

Subsystem: Phenylalanine, tyrosine and tryptophan biosynthesis